Treponema_bryantii_NK4A124_[TrebryNK4A124_FD] (thh32/MiMiC2): L-arginine biosynthesis IV (archaebacteria)
Organism: Treponema bryantii NK4A124
9 reactions and 8 genes.

- H2O + L-Glutamine → L-Glutamate + NH3 in the cytosol. L-Glutamine amidohydrolase (EC 6.3.5.5, 2.7.2.9), encoded by (scaffold00010_14057_16834 or scaffold00012_17893_14648) and scaffold00010_12823_14007.
- 2-Oxoglutarate + N-Acetylornithine ⇌ L-Glutamate + 2-Acetamido-5-oxopentanoate in the cytosol. N2-Acetyl-L-ornithine:2-oxoglutarate aminotransferase (EC 2.6.1.11, 2.6.1.69), encoded by scaffold00011_63723_62578.
- Phosphate + NADP + 2-Acetamido-5-oxopentanoate ⇌ H+ + NADPH + n-acetylglutamyl-phosphate in the cytosol. N-acetyl-L-glutamate-5-semialdehyde:NADP+ 5-oxidoreductase (phosphrylating) (EC 1.2.1.38), no gene assigned.
- ATP + N-Acetyl-L-glutamate ⇌ ADP + n-acetylglutamyl-phosphate in the cytosol. ATP:N-acetyl-L-glutamate 5-phosphotransferase (EC 2.7.2.8), encoded by scaffold00002_173340_172516.
- H2O + 2 ATP + L-Glutamine + H2CO3 → 2 H+ + 2 ADP + Phosphate + L-Glutamate + Carbamoylphosphate in the cytosol. hydrogen-carbonate:L-glutamine amido-ligase (ADP-forming, carbamate-phosphorylating) (EC 6.3.5.5, 2.7.2.9), encoded by (scaffold00010_14057_16834 or scaffold00012_17893_14648) and scaffold00010_12823_14007.
- Ornithine + Carbamoylphosphate ⇌ H+ + Phosphate + Citrulline in the cytosol. Carbamoyl-phosphate:L-ornithine carbamoyltransferase (EC 2.1.3.3), encoded by scaffold00001_279726_278776.
- ATP + L-Aspartate + Citrulline → 2 H+ + AMP + PPi + L-Argininosuccinate in the cytosol. L-Citrulline:L-aspartate ligase (AMP-forming) (EC 6.3.4.5), encoded by scaffold00015_48011_46851.
- L-Argininosuccinate ⇌ Fumarate + L-Arginine in the cytosol. 2-(Nomega-L-arginino)succinate arginine-lyase (fumarate-forming) (EC 4.3.2.1), encoded by scaffold00019_10831_9461.
- 2 ATP + NH3 + H2CO3 → 2 H+ + 2 ADP + Phosphate + Carbamoylphosphate in the cytosol. rxn07456 (EC 6.3.5.5, 2.7.2.9), encoded by (scaffold00010_14057_16834 or scaffold00012_17893_14648) and scaffold00010_12823_14007.

Genes: scaffold00010_14057_16834, scaffold00012_17893_14648, scaffold00010_12823_14007, scaffold00019_10831_9461, scaffold00001_279726_278776, scaffold00015_48011_46851, scaffold00011_63723_62578, scaffold00002_173340_172516